One subsystem of AGORA2 Staphylococcus aureus M1034, a genome-scale metabolic model of Staphylococcus aureus M1034, version 2.01: 22 reactions and 27 genes.

- Aminoacetaldehyde + H2O + NAD+ <-> Glycine + 2 H+ + NADH in the cytosol. aldehyde dehydrogenase (aminoacetaldehyde, nad[c]) (EC 1.2.1.3), encoded by WUS_RS08400 or WUS_RS09430. MetaNetX MNXR27865.
- (R)-Acetoin + NAD+ -> Diacetyl + H+ + NADH in the cytosol. acetoin dehydrogenase (EC 1.1.1.5), encoded by WUS_RS05235. MetaNetX MNXR15024.
- CO2 + NADH + Succinyl-CoA -> 2-Oxoglutarate + CoA + NAD+ in the cytosol. 2-Oxogluterate synthase (EC 1.2.4.2, 1.8.1.4, 2.3.1.61), encoded by WUS_RS12340 or WUS_RS12345. MetaNetX MNXR595.
- D-Glyceraldehyde + H+ + NADH <-> Glycerol + NAD+ in the cytosol. alcohol dehydrogenase (glycerol) (EC 1.1.1.1), encoded by WUS_RS16130 or WUS_RS05125 or WUS_RS05690. MetaNetX MNXR68334.
- glycerone + Phosphoenolpyruvate -> Dihydroxyacetone phosphate + Pyruvate in the cytosol. Dihydroxyacetone phosphotransferase (EC 2.7.1.121), encoded by WUS_RS15895 or WUS_RS15895 or WUS_RS15900 or WUS_RS15905. MetaNetX MNXR1539.
- D-lactate + NAD+ <-> H+ + NADH + Pyruvate in the cytosol. D-Lactate Dehydrogenase (EC 1.1.1.28), encoded by WUS_RS06340 or WUS_RS06510. Rhea 16372; KEGG R00704; MetaNetX MNXR101037.
- CoA + Pyruvate -> Acetyl-CoA + Formate in the cytosol. pyruvate formate lyase (EC 2.3.1.54), encoded by WUS_RS04780 or WUS_RS04775. MetaNetX MNXR4175.
- Acetaldehyde + CoA + NAD+ <-> Acetyl-CoA + H+ + NADH in the cytosol. acetaldehyde dehydrogenase (acetylating) (EC 1.2.1.10), encoded by WUS_RS05125. MetaNetX MNXR353.
- Acetyl-CoA + Carboxybiotin-carboxyl-carrier protein -> Holocarboxylase (biotin covalent bound to Lys residue of apoC) + Malonyl-CoA in the cytosol. Acetyl-CoA:carbon-dioxide ligase (ADP-forming) (EC 6.4.1.2), encoded by WUS_RS10705 and WUS_RS10710. MetaNetX MNXR48676.
- Acetyl-CoA + phosphate <-> Acetyl phosphate + CoA in the cytosol. phosphotransacetylase (EC 2.3.1.8), encoded by WUS_RS16215. MetaNetX MNXR4502.
- Acetate + ATP <-> Acetyl phosphate + ADP in the cytosol. acetate kinase (EC 2.7.2.1), encoded by WUS_RS10655. MetaNetX MNXR390.
- Acetyl phosphate + H2O -> Acetate + H+ + phosphate in the cytosol. acylphosphatase (2) (EC 3.6.1.7), encoded by WUS_RS12385. MetaNetX MNXR461.
- H2O + Pyruvate + Ubiquinone-8 -> Acetate + CO2 + Ubiquinol-8 in the cytosol. pyruvate oxidase (EC 1.2.2.2), encoded by WUS_RS06440 or WUS_RS06440. MetaNetX MNXR55841.
- H+ + Pyruvate -> Acetaldehyde + CO2 in the cytosol. pyruvate decarboxylase (EC 4.1.1.1), encoded by WUS_RS04930. MetaNetX MNXR4550.
- H2O + (R)-S-lactoylglutathionate(1-) -> Reduced glutathione + H+ + D-lactate in the cytosol. Hydroxyacylglutathione Hydrolase (EC 3.1.2.6), encoded by WUS_RS11420. Rhea 25248; KEGG R01736; MetaNetX MNXR100353.
- 2 Ferricytochrome c + D-lactate -> 2 Ferrocytochrome C + 2 H+ + Pyruvate in the cytosol. D-Lactate dehydrogenase irreversible (EC 1.1.2.4, 1.1.2.5), encoded by WUS_RS06340 or WUS_RS06510. MetaNetX MNXR68632.
- D-lactate + Ubiquinone-8 -> Pyruvate + Ubiquinol-8 in the cytosol. D-lactate dehydrogenase (EC 1.1.2.4), encoded by WUS_RS06340 or WUS_RS06510. MetaNetX MNXR69308.
- H2O + (S)-lactaldehyde + NAD+ -> 2 H+ + L-lactate + NADH in the cytosol. Lactaldehyde Dehydrogenase (EC 1.2.1.22), encoded by WUS_RS05030. Rhea 14280; KEGG R01446; MetaNetX MNXR101018.
- 2 Ferricytochrome c + L-lactate -> 2 Ferrocytochrome C + 2 H+ + Pyruvate in the cytosol. L-Lactate dehydrogenase, irreversible, encoded by WUS_RS04700 or WUS_RS06145.
- L-lactate + Ubiquinone-8 -> Pyruvate + Ubiquinol-8 in the cytosol. L-Lactate dehydrogenase (ubiquinone) (EC 1.1.2.3), encoded by WUS_RS04700 or WUS_RS06145. MetaNetX MNXR55668.
- L-lactate + Menaquinone 8 -> Menaquinol 8 + Pyruvate in the cytosol. L-Lactate dehydrogenase (menaquinone) (EC 1.1.2.3), encoded by WUS_RS04700 or WUS_RS06145. MetaNetX MNXR69304.
- L-malate + NADP+ -> CO2 + NADPH + Pyruvate in the cytosol. Malic Enzyme (NADP) (EC 1.1.1.40), encoded by WUS_RS10700. Rhea 18256; KEGG R00216; MetaNetX MNXR101443.

Genes: WUS_RS08400, WUS_RS09430, WUS_RS05125, WUS_RS10705, WUS_RS10710, WUS_RS10655, WUS_RS05235, WUS_RS12385, WUS_RS12340, WUS_RS12345, WUS_RS16130, WUS_RS05690, WUS_RS15895, WUS_RS15900, WUS_RS15905, WUS_RS06340, WUS_RS06510, WUS_RS11420, WUS_RS05030, WUS_RS04700, WUS_RS06145, WUS_RS10700, WUS_RS04780, WUS_RS04775, WUS_RS06440, WUS_RS16215, WUS_RS04930

Subsystem: Pyruvate metabolism